One subsystem of AGORA2 Helicobacter pylori HP250ASi, a genome-scale metabolic model of Helicobacter pylori HP250ASi, version 2.01: 16 reactions and 12 genes.
Reactions are grouped by the subsystem they have in other AGORA2 strains.

- H2O + NAD+ => AMP + 2 H+ + NMN in the cytoplasm. NAD diphosphatase (EC 3.6.1.22, 3.6.1.9), encoded by WP_025448408.1.
- ATP + H+ + NMN => NAD+ + Diphosphate in the cytoplasm. nicotinamide-nucleotide adenylyltransferase (EC 2.7.7.1, 2.7.7.18), encoded by HMPREF1441_RS01600.
- ADP + H+ + NMN => ATP + N-Ribosylnicotinamide in the cytoplasm. NMN phosphatase (EC 3.1.3.2), encoded by HMPREF1441_RS04090 or WP_049913471.1.
- phosphate + N-Ribosylnicotinamide <=> H+ + Nicotinamide + alpha-D-Ribose 1-phosphate in the cytoplasm. Purine-Nucleoside Phosphorylase (EC 2.4.2.-, 2.4.2.1), encoded by HMPREF1441_RS03470 or WP_001949649.1.
- H2O + Nicotinamide => Nicotinate + Ammonium in the cytoplasm. nicotinamidase (EC 3.5.1.19), no gene assigned.
- H+ + Nicotinate + 5-Phospho-alpha-D-ribose 1-diphosphate => Nicotinate D-ribonucleotide + Diphosphate in the cytoplasm. NAPRTase (EC 2.4.2.11), no gene assigned.
- ATP + H+ + Nicotinate D-ribonucleotide => Deamino-NAD+ + Diphosphate in the cytoplasm. Nicotinate-Nucleotide Adenylyltransferase (EC 2.7.7.1, 2.7.7.18), encoded by 1159069.3.1471_4.peg.
- ATP + Deamino-NAD+ + Ammonium => AMP + H+ + NAD+ + Diphosphate in the cytoplasm. NAD synthase (nh3) (EC 6.3.1.5, 6.3.5.1), encoded by 1159069.3.598.peg.
- Deamino-NAD+ + H2O <=> AMP + 2 H+ + Nicotinate D-ribonucleotide in the cytoplasm. Deamino-NAD+ Nucleotidohydrolase (EC 3.6.1.9), encoded by WP_025448408.1.
- 5,6-Dimethylbenzimidazole + Nicotinate D-ribonucleotide => N1-(5-Phospho-alpha-D-ribosyl)-5,6-dimethylbenzimidazole + H+ + Nicotinate in the cytoplasm. Nicotinate-nucleotide dimethylbenzimidazole phosphoribosyltransferase (EC 2.4.2.21), no gene assigned.
- H+ + Nicotinate + alpha-D-Ribose 1-phosphate <=> Nicotinate D-ribonucleoside + phosphate in the cytoplasm. nucleotide phosphatase (EC 2.4.2.1), encoded by HMPREF1441_RS03470 or WP_001949649.1.
- H2O + Nicotinate D-ribonucleotide => Nicotinate D-ribonucleoside + phosphate in the cytoplasm. Nicotinate D-Ribonucleotide Phosphohydrolase (EC 3.1.3.-, 3.1.3.5), encoded by WP_001950188.1.
- ATP + NAD+ => ADP + H+ + NADP+ in the cytoplasm. NAD Kinase (EC 2.7.1.23), encoded by HMPREF1441_RS07555.
- dTTP + NAD+ => dTDP + H+ + NADP+ in the cytoplasm. NAD kinase (dTTP) (EC 2.7.1.23), encoded by HMPREF1441_RS07555.
- Dihydroxyacetone phosphate + Iminoaspartate => 2 H2O + phosphate + quinolinate(2-) in the cytoplasm. quinolinate synthase (EC 4.1.99.-), encoded by 1159069.3.1266.peg.
- 2 H+ + 5-Phospho-alpha-D-ribose 1-diphosphate + quinolinate(2-) => CO2 + Nicotinate D-ribonucleotide + Diphosphate in the cytoplasm. Nicotinate-Nucleotide Diphosphorylase (Carboxylating) (EC 2.4.2.19), encoded by 1159069.3.1267.peg.

Subsystem: NAD metabolism